Reactions with no subsystem in Saccharomyces cerevisiae S288C (part 3 of 15)
Subsystem of Model Exported from COBRA Toolbox (hongzhonglu/digital_cell_course), a genome-scale metabolic model of Saccharomyces cerevisiae S288C. It holds 3275 reactions and 699 genes.

reaction | equation | compartment | EC | gene rule | PMID
r_2800_rvs: MLCL (1-16:1, 2-18:1, 4-16:1):PC (1-16:0, 2-18:1) acyltransferase, mitochondrial membrane | cardiolipin (1-16:1, 2-18:1, 3-18:1, 4-16:1) + 1-acylglycerophosphocholine (16:0) → monolysocardiolipin (1-16:1, 2-18:1, 4-16:1) + phosphatidylcholine (1-16:0, 2-18:1) | mitochondrial membrane | - | TAZ1 [YPR140W] | -
r_2808_rvs: MLCL (1-16:1, 2-18:1, 4-18:1):PC (1-16:0, 2-18:1) acyltransferase, mitochondrial membrane | 1-acylglycerophosphocholine (16:0) + cardiolipin (1-16:1, 2-18:1, 3-18:1, 4-18:1) → monolysocardiolipin (1-16:1, 2-18:1, 4-18:1) + phosphatidylcholine (1-16:0, 2-18:1) | mitochondrial membrane | - | TAZ1 [YPR140W] | -
r_2812: lysoPC acyltransferase (1-16:0, 2-16:1), mitochondrial membrane | 1-acylglycerophosphocholine (16:0) + palmitoleoyl-CoA(4-) → phosphatidylcholine (1-16:0, 2-16:1) + CoA | mitochondrial membrane | - | - | -
r_2813: lysoPC acyltransferase (1-16:0, 2-18:1), mitochondrial membrane | 1-acylglycerophosphocholine (16:0) + oleoyl-CoA → phosphatidylcholine (1-16:0, 2-18:1) + CoA | mitochondrial membrane | - | - | -
r_2810_rvs: MLCL (1-16:1, 2-18:1, 4-18:1):PC (1-18:0, 2-18:1) acyltransferase, mitochondrial membrane | 1-acylglycerophosphocholine (18:0) + cardiolipin (1-16:1, 2-18:1, 3-18:1, 4-18:1) → monolysocardiolipin (1-16:1, 2-18:1, 4-18:1) + phosphatidylcholine (1-18:0, 2-18:1) | mitochondrial membrane | - | TAZ1 [YPR140W] | -
r_2811_rvs: MLCL (1-16:1, 2-18:1, 4-18:1):PC (1-18:1, 2-18:1) acyltransferase, mitochondrial membrane | 1-acylglycerophosphocholine (18:1) + cardiolipin (1-16:1, 2-18:1, 3-18:1, 4-18:1) → monolysocardiolipin (1-16:1, 2-18:1, 4-18:1) + phosphatidylcholine (1-18:1, 2-18:1) | mitochondrial membrane | - | TAZ1 [YPR140W] | -
r_2794_rvs: MLCL (1-16:0, 2-18:1, 4-18:1):PC (1-18:0, 2-18:1) acyltransferase, mitochondrial membrane | 1-acylglycerophosphocholine (18:0) + cardiolipin (1-16:0, 2-18:1, 3-18:1, 4-18:1) → monolysocardiolipin (1-16:0, 2-18:1, 4-18:1) + phosphatidylcholine (1-18:0, 2-18:1) | mitochondrial membrane | - | TAZ1 [YPR140W] | -
r_2795_rvs: MLCL (1-16:0, 2-18:1, 4-18:1):PC (1-18:1, 2-18:1) acyltransferase, mitochondrial membrane | 1-acylglycerophosphocholine (18:1) + cardiolipin (1-16:0, 2-18:1, 3-18:1, 4-18:1) → monolysocardiolipin (1-16:0, 2-18:1, 4-18:1) + phosphatidylcholine (1-18:1, 2-18:1) | mitochondrial membrane | - | TAZ1 [YPR140W] | -
r_2786_rvs: MLCL (1-16:0, 2-18:1, 4-16:1):PC (1-18:0, 2-18:1) acyltransferase, mitochondrial membrane | cardiolipin (1-16:0, 2-18:1, 3-18:1, 4-16:1) + 1-acylglycerophosphocholine (18:0) → monolysocardiolipin (1-16:0, 2-18:1, 4-16:1) + phosphatidylcholine (1-18:0, 2-18:1) | mitochondrial membrane | - | TAZ1 [YPR140W] | -
r_2787_rvs: MLCL (1-16:0, 2-18:1, 4-16:1):PC (1-18:1, 2-18:1) acyltransferase, mitochondrial membrane | cardiolipin (1-16:0, 2-18:1, 3-18:1, 4-16:1) + 1-acylglycerophosphocholine (18:1) → monolysocardiolipin (1-16:0, 2-18:1, 4-16:1) + phosphatidylcholine (1-18:1, 2-18:1) | mitochondrial membrane | - | TAZ1 [YPR140W] | -
r_2782_rvs: MLCL (1-16:0, 2-18:1, 4-16:1):PC (1-18:0, 2-16:1) acyltransferase, mitochondrial membrane | cardiolipin (1-16:0, 2-18:1, 3-16:1, 4-16:1) + 1-acylglycerophosphocholine (18:0) → monolysocardiolipin (1-16:0, 2-18:1, 4-16:1) + phosphatidylcholine (1-18:0, 2-16:1) | mitochondrial membrane | - | TAZ1 [YPR140W] | -
r_2783_rvs: MLCL (1-16:0, 2-18:1, 4-16:1):PC (1-18:1, 2-16:1) acyltransferase, mitochondrial membrane | cardiolipin (1-16:0, 2-18:1, 3-16:1, 4-16:1) + 1-acylglycerophosphocholine (18:1) → monolysocardiolipin (1-16:0, 2-18:1, 4-16:1) + phosphatidylcholine (1-18:1, 2-16:1) | mitochondrial membrane | - | TAZ1 [YPR140W] | -
r_2702_rvs: MLCL (2-18:1, 3-16:0, 4-18:1):PC (1-18:0, 2-16:1) acyltransferase, mitochondrial membrane | cardiolipin (1-16:1, 2-18:1, 3-16:0, 4-18:1) + 1-acylglycerophosphocholine (18:0) → monolysocardiolipin (2-18:1, 3-16:0, 4-18:1) + phosphatidylcholine (1-18:0, 2-16:1) | mitochondrial membrane | - | TAZ1 [YPR140W] | -
r_2703_rvs: MLCL (2-18:1, 3-16:0, 4-18:1):PC (1-18:1, 2-16:1) acyltransferase, mitochondrial membrane | cardiolipin (1-16:1, 2-18:1, 3-16:0, 4-18:1) + 1-acylglycerophosphocholine (18:1) → monolysocardiolipin (2-18:1, 3-16:0, 4-18:1) + phosphatidylcholine (1-18:1, 2-16:1) | mitochondrial membrane | - | TAZ1 [YPR140W] | -
r_2762_rvs: MLCL (1-18:0, 2-16:1, 4-18:1):PC (1-18:0, 2-18:1) acyltransferase, mitochondrial membrane | 1-acylglycerophosphocholine (18:0) + cardiolipin (1-18:0, 2-16:1, 3-18:1, 4-18:1) → monolysocardiolipin (1-18:0, 2-16:1, 4-18:1) + phosphatidylcholine (1-18:0, 2-18:1) | mitochondrial membrane | - | TAZ1 [YPR140W] | -
r_2763_rvs: MLCL (1-18:0, 2-16:1, 4-18:1):PC (1-18:1, 2-18:1) acyltransferase, mitochondrial membrane | 1-acylglycerophosphocholine (18:1) + cardiolipin (1-18:0, 2-16:1, 3-18:1, 4-18:1) → monolysocardiolipin (1-18:0, 2-16:1, 4-18:1) + phosphatidylcholine (1-18:1, 2-18:1) | mitochondrial membrane | - | TAZ1 [YPR140W] | -
r_2758_rvs: MLCL (1-18:0, 2-16:1, 4-18:1):PC (1-18:0, 2-16:1) acyltransferase, mitochondrial membrane | cardiolipin (1-18:0, 2-16:1, 3-16:1, 4-18:1) + 1-acylglycerophosphocholine (18:0) → monolysocardiolipin (1-18:0, 2-16:1, 4-18:1) + phosphatidylcholine (1-18:0, 2-16:1) | mitochondrial membrane | - | TAZ1 [YPR140W] | -
r_2759_rvs: MLCL (1-18:0, 2-16:1, 4-18:1):PC (1-18:1, 2-16:1) acyltransferase, mitochondrial membrane | cardiolipin (1-18:0, 2-16:1, 3-16:1, 4-18:1) + 1-acylglycerophosphocholine (18:1) → monolysocardiolipin (1-18:0, 2-16:1, 4-18:1) + phosphatidylcholine (1-18:1, 2-16:1) | mitochondrial membrane | - | TAZ1 [YPR140W] | -
r_2750_rvs: MLCL (1-18:0, 2-16:1, 4-16:1):PC (1-18:0, 2-16:1) acyltransferase, mitochondrial membrane | cardiolipin (1-18:0, 2-16:1, 3-16:1, 4-16:1) + 1-acylglycerophosphocholine (18:0) → monolysocardiolipin (1-18:0, 2-16:1, 4-16:1) + phosphatidylcholine (1-18:0, 2-16:1) | mitochondrial membrane | - | TAZ1 [YPR140W] | -
r_2751_rvs: MLCL (1-18:0, 2-16:1, 4-16:1):PC (1-18:1, 2-16:1) acyltransferase, mitochondrial membrane | cardiolipin (1-18:0, 2-16:1, 3-16:1, 4-16:1) + 1-acylglycerophosphocholine (18:1) → monolysocardiolipin (1-18:0, 2-16:1, 4-16:1) + phosphatidylcholine (1-18:1, 2-16:1) | mitochondrial membrane | - | TAZ1 [YPR140W] | -
r_2754_rvs: MLCL (1-18:0, 2-16:1, 4-16:1):PC (1-18:0, 2-18:1) acyltransferase, mitochondrial membrane | cardiolipin (1-18:0, 2-16:1, 3-18:1, 4-16:1) + 1-acylglycerophosphocholine (18:0) → monolysocardiolipin (1-18:0, 2-16:1, 4-16:1) + phosphatidylcholine (1-18:0, 2-18:1) | mitochondrial membrane | - | TAZ1 [YPR140W] | -
r_2755_rvs: MLCL (1-18:0, 2-16:1, 4-16:1):PC (1-18:1, 2-18:1) acyltransferase, mitochondrial membrane | cardiolipin (1-18:0, 2-16:1, 3-18:1, 4-16:1) + 1-acylglycerophosphocholine (18:1) → monolysocardiolipin (1-18:0, 2-16:1, 4-16:1) + phosphatidylcholine (1-18:1, 2-18:1) | mitochondrial membrane | - | TAZ1 [YPR140W] | -
r_2738_rvs: MLCL (1-16:1, 2-16:1, 4-16:1):PC (1-18:0, 2-18:1) acyltransferase, mitochondrial membrane | cardiolipin (1-16:1, 2-16:1, 3-18:1, 4-16:1) + 1-acylglycerophosphocholine (18:0) → monolysocardiolipin (1-16:1, 2-16:1, 4-16:1) + phosphatidylcholine (1-18:0, 2-18:1) | mitochondrial membrane | - | TAZ1 [YPR140W] | -
r_2739_rvs: MLCL (1-16:1, 2-16:1, 4-16:1):PC (1-18:1, 2-18:1) acyltransferase, mitochondrial membrane | cardiolipin (1-16:1, 2-16:1, 3-18:1, 4-16:1) + 1-acylglycerophosphocholine (18:1) → monolysocardiolipin (1-16:1, 2-16:1, 4-16:1) + phosphatidylcholine (1-18:1, 2-18:1) | mitochondrial membrane | - | TAZ1 [YPR140W] | -
r_2730_rvs: MLCL (1-16:0, 2-16:1, 4-18:1):PC (1-18:0, 2-18:1) acyltransferase, mitochondrial membrane | 1-acylglycerophosphocholine (18:0) + cardiolipin (1-16:0, 2-16:1, 3-18:1, 4-18:1) → monolysocardiolipin (1-16:0, 2-16:1, 4-18:1) + phosphatidylcholine (1-18:0, 2-18:1) | mitochondrial membrane | - | TAZ1 [YPR140W] | -
r_2731_rvs: MLCL (1-16:0, 2-16:1, 4-18:1):PC (1-18:1, 2-18:1) acyltransferase, mitochondrial membrane | 1-acylglycerophosphocholine (18:1) + cardiolipin (1-16:0, 2-16:1, 3-18:1, 4-18:1) → monolysocardiolipin (1-16:0, 2-16:1, 4-18:1) + phosphatidylcholine (1-18:1, 2-18:1) | mitochondrial membrane | - | TAZ1 [YPR140W] | -
r_2726_rvs: MLCL (1-16:0, 2-16:1, 4-18:1):PC (1-18:0, 2-16:1) acyltransferase, mitochondrial membrane | cardiolipin (1-16:0, 2-16:1, 3-16:1, 4-18:1) + 1-acylglycerophosphocholine (18:0) → monolysocardiolipin (1-16:0, 2-16:1, 4-18:1) + phosphatidylcholine (1-18:0, 2-16:1) | mitochondrial membrane | - | TAZ1 [YPR140W] | -
r_2727_rvs: MLCL (1-16:0, 2-16:1, 4-18:1):PC (1-18:1, 2-16:1) acyltransferase, mitochondrial membrane | cardiolipin (1-16:0, 2-16:1, 3-16:1, 4-18:1) + 1-acylglycerophosphocholine (18:1) → monolysocardiolipin (1-16:0, 2-16:1, 4-18:1) + phosphatidylcholine (1-18:1, 2-16:1) | mitochondrial membrane | - | TAZ1 [YPR140W] | -
r_2718_rvs: MLCL (1-16:0, 2-16:1, 4-16:1):PC (1-18:0, 2-16:1) acyltransferase, mitochondrial membrane | cardiolipin (1-16:0, 2-16:1, 3-16:1, 4-16:1) + 1-acylglycerophosphocholine (18:0) → monolysocardiolipin (1-16:0, 2-16:1, 4-16:1) + phosphatidylcholine (1-18:0, 2-16:1) | mitochondrial membrane | - | TAZ1 [YPR140W] | -
r_2719_rvs: MLCL (1-16:0, 2-16:1, 4-16:1):PC (1-18:1, 2-16:1) acyltransferase, mitochondrial membrane | cardiolipin (1-16:0, 2-16:1, 3-16:1, 4-16:1) + 1-acylglycerophosphocholine (18:1) → monolysocardiolipin (1-16:0, 2-16:1, 4-16:1) + phosphatidylcholine (1-18:1, 2-16:1) | mitochondrial membrane | - | TAZ1 [YPR140W] | -
r_2722_rvs: MLCL (1-16:0, 2-16:1, 4-16:1):PC (1-18:0, 2-18:1) acyltransferase, mitochondrial membrane | cardiolipin (1-16:0, 2-16:1, 3-18:1, 4-16:1) + 1-acylglycerophosphocholine (18:0) → monolysocardiolipin (1-16:0, 2-16:1, 4-16:1) + phosphatidylcholine (1-18:0, 2-18:1) | mitochondrial membrane | - | TAZ1 [YPR140W] | -
r_2723_rvs: MLCL (1-16:0, 2-16:1, 4-16:1):PC (1-18:1, 2-18:1) acyltransferase, mitochondrial membrane | cardiolipin (1-16:0, 2-16:1, 3-18:1, 4-16:1) + 1-acylglycerophosphocholine (18:1) → monolysocardiolipin (1-16:0, 2-16:1, 4-16:1) + phosphatidylcholine (1-18:1, 2-18:1) | mitochondrial membrane | - | TAZ1 [YPR140W] | -
r_2714_rvs: MLCL (2-18:1, 3-16:1, 4-18:1):PC (1-18:0, 2-18:1) acyltransferase, mitochondrial membrane | 1-acylglycerophosphocholine (18:0) + cardiolipin (1-18:1, 2-18:1, 3-16:1, 4-18:1) → monolysocardiolipin (2-18:1, 3-16:1, 4-18:1) + phosphatidylcholine (1-18:0, 2-18:1) | mitochondrial membrane | - | TAZ1 [YPR140W] | -
r_2715_rvs: MLCL (2-18:1, 3-16:1, 4-18:1):PC (1-18:1, 2-18:1) acyltransferase, mitochondrial membrane | 1-acylglycerophosphocholine (18:1) + cardiolipin (1-18:1, 2-18:1, 3-16:1, 4-18:1) → monolysocardiolipin (2-18:1, 3-16:1, 4-18:1) + phosphatidylcholine (1-18:1, 2-18:1) | mitochondrial membrane | - | TAZ1 [YPR140W] | -
r_2686_rvs: MLCL (2-18:1, 3-18:0, 4-16:1):PC (1-18:0, 2-16:1) acyltransferase, mitochondrial membrane | cardiolipin (1-16:1, 2-18:1, 3-18:0, 4-16:1) + 1-acylglycerophosphocholine (18:0) → monolysocardiolipin (2-18:1, 3-18:0, 4-16:1) + phosphatidylcholine (1-18:0, 2-16:1) | mitochondrial membrane | - | TAZ1 [YPR140W] | -
r_2687_rvs: MLCL (2-18:1, 3-18:0, 4-16:1):PC (1-18:1, 2-16:1) acyltransferase, mitochondrial membrane | cardiolipin (1-16:1, 2-18:1, 3-18:0, 4-16:1) + 1-acylglycerophosphocholine (18:1) → monolysocardiolipin (2-18:1, 3-18:0, 4-16:1) + phosphatidylcholine (1-18:1, 2-16:1) | mitochondrial membrane | - | TAZ1 [YPR140W] | -
r_2706_rvs: MLCL (2-18:1, 3-16:0, 4-18:1):PC (1-18:0, 2-18:1) acyltransferase, mitochondrial membrane | 1-acylglycerophosphocholine (18:0) + cardiolipin (1-18:1, 2-18:1, 3-16:0, 4-18:1) → monolysocardiolipin (2-18:1, 3-16:0, 4-18:1) + phosphatidylcholine (1-18:0, 2-18:1) | mitochondrial membrane | - | TAZ1 [YPR140W] | -
r_2707_rvs: MLCL (2-18:1, 3-16:0, 4-18:1):PC (1-18:1, 2-18:1) acyltransferase, mitochondrial membrane | 1-acylglycerophosphocholine (18:1) + cardiolipin (1-18:1, 2-18:1, 3-16:0, 4-18:1) → monolysocardiolipin (2-18:1, 3-16:0, 4-18:1) + phosphatidylcholine (1-18:1, 2-18:1) | mitochondrial membrane | - | TAZ1 [YPR140W] | -
r_2690_rvs: MLCL (2-18:1, 3-18:0, 4-16:1):PC (1-18:0, 2-18:1) acyltransferase, mitochondrial membrane | 1-acylglycerophosphocholine (18:0) + cardiolipin (1-18:1, 2-18:1, 3-18:0, 4-16:1) → monolysocardiolipin (2-18:1, 3-18:0, 4-16:1) + phosphatidylcholine (1-18:0, 2-18:1) | mitochondrial membrane | - | TAZ1 [YPR140W] | -
r_2691_rvs: MLCL (2-18:1, 3-18:0, 4-16:1):PC (1-18:1, 2-18:1) acyltransferase, mitochondrial membrane | 1-acylglycerophosphocholine (18:1) + cardiolipin (1-18:1, 2-18:1, 3-18:0, 4-16:1) → monolysocardiolipin (2-18:1, 3-18:0, 4-16:1) + phosphatidylcholine (1-18:1, 2-18:1) | mitochondrial membrane | - | TAZ1 [YPR140W] | -
r_2698_rvs: MLCL (2-18:1, 3-18:1, 4-16:1):PC (1-18:0, 2-18:1) acyltransferase, mitochondrial membrane | 1-acylglycerophosphocholine (18:0) + cardiolipin (1-18:1, 2-18:1, 3-18:1, 4-16:1) → monolysocardiolipin (2-18:1, 3-18:1, 4-16:1) + phosphatidylcholine (1-18:0, 2-18:1) | mitochondrial membrane | - | TAZ1 [YPR140W] | -
r_2699_rvs: MLCL (2-18:1, 3-18:1, 4-16:1):PC (1-18:1, 2-18:1) acyltransferase, mitochondrial membrane | 1-acylglycerophosphocholine (18:1) + cardiolipin (1-18:1, 2-18:1, 3-18:1, 4-16:1) → monolysocardiolipin (2-18:1, 3-18:1, 4-16:1) + phosphatidylcholine (1-18:1, 2-18:1) | mitochondrial membrane | - | TAZ1 [YPR140W] | -
r_2695_rvs: MLCL (2-18:1, 3-18:1, 4-16:1):PC (1-18:1, 2-16:1) acyltransferase, mitochondrial membrane | cardiolipin (1-16:1, 2-18:1, 3-18:1, 4-16:1) + 1-acylglycerophosphocholine (18:1) → monolysocardiolipin (2-18:1, 3-18:1, 4-16:1) + phosphatidylcholine (1-18:1, 2-16:1) | mitochondrial membrane | - | TAZ1 [YPR140W] | -
r_2802_rvs: MLCL (1-16:1, 2-18:1, 4-16:1):PC (1-18:0, 2-18:1) acyltransferase, mitochondrial membrane | cardiolipin (1-16:1, 2-18:1, 3-18:1, 4-16:1) + 1-acylglycerophosphocholine (18:0) → monolysocardiolipin (1-16:1, 2-18:1, 4-16:1) + phosphatidylcholine (1-18:0, 2-18:1) | mitochondrial membrane | - | TAZ1 [YPR140W] | -
r_2803_rvs: MLCL (1-16:1, 2-18:1, 4-16:1):PC (1-18:1, 2-18:1) acyltransferase, mitochondrial membrane | cardiolipin (1-16:1, 2-18:1, 3-18:1, 4-16:1) + 1-acylglycerophosphocholine (18:1) → monolysocardiolipin (1-16:1, 2-18:1, 4-16:1) + phosphatidylcholine (1-18:1, 2-18:1) | mitochondrial membrane | - | TAZ1 [YPR140W] | -
r_2798_rvs: MLCL (1-16:1, 2-18:1, 4-16:1):PC (1-18:0, 2-16:1) acyltransferase, mitochondrial membrane | cardiolipin (1-16:1, 2-18:1, 3-16:1, 4-16:1) + 1-acylglycerophosphocholine (18:0) → monolysocardiolipin (1-16:1, 2-18:1, 4-16:1) + phosphatidylcholine (1-18:0, 2-16:1) | mitochondrial membrane | - | TAZ1 [YPR140W] | -
r_2799_rvs: MLCL (1-16:1, 2-18:1, 4-16:1):PC (1-18:1, 2-16:1) acyltransferase, mitochondrial membrane | cardiolipin (1-16:1, 2-18:1, 3-16:1, 4-16:1) + 1-acylglycerophosphocholine (18:1) → monolysocardiolipin (1-16:1, 2-18:1, 4-16:1) + phosphatidylcholine (1-18:1, 2-16:1) | mitochondrial membrane | - | TAZ1 [YPR140W] | -
r_2670_rvs: MLCL (2-18:1, 3-16:0, 4-16:1):PC (1-18:0, 2-16:1) acyltransferase, mitochondrial membrane | cardiolipin (1-16:1, 2-18:1, 3-16:0, 4-16:1) + 1-acylglycerophosphocholine (18:0) → monolysocardiolipin (2-18:1, 3-16:0, 4-16:1) + phosphatidylcholine (1-18:0, 2-16:1) | mitochondrial membrane | - | TAZ1 [YPR140W] | -
r_2671_rvs: MLCL (2-18:1, 3-16:0, 4-16:1):PC (1-18:1, 2-16:1) acyltransferase, mitochondrial membrane | cardiolipin (1-16:1, 2-18:1, 3-16:0, 4-16:1) + 1-acylglycerophosphocholine (18:1) → monolysocardiolipin (2-18:1, 3-16:0, 4-16:1) + phosphatidylcholine (1-18:1, 2-16:1) | mitochondrial membrane | - | TAZ1 [YPR140W] | -
r_2682_rvs: MLCL (2-18:1, 3-16:1, 4-16:1):PC (1-18:0, 2-18:1) acyltransferase, mitochondrial membrane | 1-acylglycerophosphocholine (18:0) + cardiolipin (1-18:1, 2-18:1, 3-16:1, 4-16:1) → monolysocardiolipin (2-18:1, 3-16:1, 4-16:1) + phosphatidylcholine (1-18:0, 2-18:1) | mitochondrial membrane | - | TAZ1 [YPR140W] | -
r_2683_rvs: MLCL (2-18:1, 3-16:1, 4-16:1):PC (1-18:1, 2-18:1) acyltransferase, mitochondrial membrane | 1-acylglycerophosphocholine (18:1) + cardiolipin (1-18:1, 2-18:1, 3-16:1, 4-16:1) → monolysocardiolipin (2-18:1, 3-16:1, 4-16:1) + phosphatidylcholine (1-18:1, 2-18:1) | mitochondrial membrane | - | TAZ1 [YPR140W] | -
r_2654_rvs: MLCL (2-16:1, 3-16:0, 4-18:1):PC (1-18:0, 2-16:1) acyltransferase, mitochondrial membrane | cardiolipin (1-16:1, 2-16:1, 3-16:0, 4-18:1) + 1-acylglycerophosphocholine (18:0) → monolysocardiolipin (2-16:1, 3-16:0, 4-18:1) + phosphatidylcholine (1-18:0, 2-16:1) | mitochondrial membrane | - | TAZ1 [YPR140W] | -
r_2655_rvs: MLCL (2-16:1, 3-16:0, 4-18:1):PC (1-18:1, 2-16:1) acyltransferase, mitochondrial membrane | cardiolipin (1-16:1, 2-16:1, 3-16:0, 4-18:1) + 1-acylglycerophosphocholine (18:1) → monolysocardiolipin (2-16:1, 3-16:0, 4-18:1) + phosphatidylcholine (1-18:1, 2-16:1) | mitochondrial membrane | - | TAZ1 [YPR140W] | -
r_2746_rvs: MLCL (1-16:1, 2-16:1, 4-18:1):PC (1-18:0, 2-18:1) acyltransferase, mitochondrial membrane | 1-acylglycerophosphocholine (18:0) + cardiolipin (1-16:1, 2-16:1, 3-18:1, 4-18:1) → monolysocardiolipin (1-16:1, 2-16:1, 4-18:1) + phosphatidylcholine (1-18:0, 2-18:1) | mitochondrial membrane | - | TAZ1 [YPR140W] | -
r_2747_rvs: MLCL (1-16:1, 2-16:1, 4-18:1):PC (1-18:1, 2-18:1) acyltransferase, mitochondrial membrane | 1-acylglycerophosphocholine (18:1) + cardiolipin (1-16:1, 2-16:1, 3-18:1, 4-18:1) → monolysocardiolipin (1-16:1, 2-16:1, 4-18:1) + phosphatidylcholine (1-18:1, 2-18:1) | mitochondrial membrane | - | TAZ1 [YPR140W] | -
r_2742_rvs: MLCL (1-16:1, 2-16:1, 4-18:1):PC (1-18:0, 2-16:1) acyltransferase, mitochondrial membrane | cardiolipin (1-16:1, 2-16:1, 3-16:1, 4-18:1) + 1-acylglycerophosphocholine (18:0) → monolysocardiolipin (1-16:1, 2-16:1, 4-18:1) + phosphatidylcholine (1-18:0, 2-16:1) | mitochondrial membrane | - | TAZ1 [YPR140W] | -
r_2743_rvs: MLCL (1-16:1, 2-16:1, 4-18:1):PC (1-18:1, 2-16:1) acyltransferase, mitochondrial membrane | cardiolipin (1-16:1, 2-16:1, 3-16:1, 4-18:1) + 1-acylglycerophosphocholine (18:1) → monolysocardiolipin (1-16:1, 2-16:1, 4-18:1) + phosphatidylcholine (1-18:1, 2-16:1) | mitochondrial membrane | - | TAZ1 [YPR140W] | -
r_2674_rvs: MLCL (2-18:1, 3-16:0, 4-16:1):PC (1-18:0, 2-18:1) acyltransferase, mitochondrial membrane | 1-acylglycerophosphocholine (18:0) + cardiolipin (1-18:1, 2-18:1, 3-16:0, 4-16:1) → monolysocardiolipin (2-18:1, 3-16:0, 4-16:1) + phosphatidylcholine (1-18:0, 2-18:1) | mitochondrial membrane | - | TAZ1 [YPR140W] | -
r_2675_rvs: MLCL (2-18:1, 3-16:0, 4-16:1):PC (1-18:1, 2-18:1) acyltransferase, mitochondrial membrane | 1-acylglycerophosphocholine (18:1) + cardiolipin (1-18:1, 2-18:1, 3-16:0, 4-16:1) → monolysocardiolipin (2-18:1, 3-16:0, 4-16:1) + phosphatidylcholine (1-18:1, 2-18:1) | mitochondrial membrane | - | TAZ1 [YPR140W] | -
r_2778_rvs: MLCL (1-18:1, 2-16:1, 4-18:1):PC (1-18:0, 2-18:1) acyltransferase, mitochondrial membrane | 1-acylglycerophosphocholine (18:0) + cardiolipin (1-18:1, 2-16:1, 3-18:1, 4-18:1) → monolysocardiolipin (1-18:1, 2-16:1, 4-18:1) + phosphatidylcholine (1-18:0, 2-18:1) | mitochondrial membrane | - | TAZ1 [YPR140W] | -
r_2779_rvs: MLCL (1-18:1, 2-16:1, 4-18:1):PC (1-18:1, 2-18:1) acyltransferase, mitochondrial membrane | 1-acylglycerophosphocholine (18:1) + cardiolipin (1-18:1, 2-16:1, 3-18:1, 4-18:1) → monolysocardiolipin (1-18:1, 2-16:1, 4-18:1) + phosphatidylcholine (1-18:1, 2-18:1) | mitochondrial membrane | - | TAZ1 [YPR140W] | -
r_2774_rvs: MLCL (1-18:1, 2-16:1, 4-18:1):PC (1-18:0, 2-16:1) acyltransferase, mitochondrial membrane | cardiolipin (1-18:1, 2-16:1, 3-16:1, 4-18:1) + 1-acylglycerophosphocholine (18:0) → monolysocardiolipin (1-18:1, 2-16:1, 4-18:1) + phosphatidylcholine (1-18:0, 2-16:1) | mitochondrial membrane | - | TAZ1 [YPR140W] | -
r_2775_rvs: MLCL (1-18:1, 2-16:1, 4-18:1):PC (1-18:1, 2-16:1) acyltransferase, mitochondrial membrane | cardiolipin (1-18:1, 2-16:1, 3-16:1, 4-18:1) + 1-acylglycerophosphocholine (18:1) → monolysocardiolipin (1-18:1, 2-16:1, 4-18:1) + phosphatidylcholine (1-18:1, 2-16:1) | mitochondrial membrane | - | TAZ1 [YPR140W] | -
r_2658_rvs: MLCL (2-16:1, 3-16:0, 4-18:1):PC (1-18:0, 2-18:1) acyltransferase, mitochondrial membrane | cardiolipin (1-18:1, 2-16:1, 3-16:0, 4-18:1) + 1-acylglycerophosphocholine (18:0) → monolysocardiolipin (2-16:1, 3-16:0, 4-18:1) + phosphatidylcholine (1-18:0, 2-18:1) | mitochondrial membrane | - | TAZ1 [YPR140W] | -
r_2659_rvs: MLCL (2-16:1, 3-16:0, 4-18:1):PC (1-18:1, 2-18:1) acyltransferase, mitochondrial membrane | cardiolipin (1-18:1, 2-16:1, 3-16:0, 4-18:1) + 1-acylglycerophosphocholine (18:1) → monolysocardiolipin (2-16:1, 3-16:0, 4-18:1) + phosphatidylcholine (1-18:1, 2-18:1) | mitochondrial membrane | - | TAZ1 [YPR140W] | -
r_2770_rvs: MLCL (1-18:1, 2-16:1, 4-16:1):PC (1-18:0, 2-18:1) acyltransferase, mitochondrial membrane | cardiolipin (1-18:1, 2-16:1, 3-18:1, 4-16:1) + 1-acylglycerophosphocholine (18:0) → monolysocardiolipin (1-18:1, 2-16:1, 4-16:1) + phosphatidylcholine (1-18:0, 2-18:1) | mitochondrial membrane | - | TAZ1 [YPR140W] | -
r_2771_rvs: MLCL (1-18:1, 2-16:1, 4-16:1):PC (1-18:1, 2-18:1) acyltransferase, mitochondrial membrane | cardiolipin (1-18:1, 2-16:1, 3-18:1, 4-16:1) + 1-acylglycerophosphocholine (18:1) → monolysocardiolipin (1-18:1, 2-16:1, 4-16:1) + phosphatidylcholine (1-18:1, 2-18:1) | mitochondrial membrane | - | TAZ1 [YPR140W] | -
r_2766_rvs: MLCL (1-18:1, 2-16:1, 4-16:1):PC (1-18:0, 2-16:1) acyltransferase, mitochondrial membrane | cardiolipin (1-18:1, 2-16:1, 3-16:1, 4-16:1) + 1-acylglycerophosphocholine (18:0) → monolysocardiolipin (1-18:1, 2-16:1, 4-16:1) + phosphatidylcholine (1-18:0, 2-16:1) | mitochondrial membrane | - | TAZ1 [YPR140W] | -
r_2767_rvs: MLCL (1-18:1, 2-16:1, 4-16:1):PC (1-18:1, 2-16:1) acyltransferase, mitochondrial membrane | cardiolipin (1-18:1, 2-16:1, 3-16:1, 4-16:1) + 1-acylglycerophosphocholine (18:1) → monolysocardiolipin (1-18:1, 2-16:1, 4-16:1) + phosphatidylcholine (1-18:1, 2-16:1) | mitochondrial membrane | - | TAZ1 [YPR140W] | -
r_2642_rvs: MLCL (2-16:1, 3-18:0, 4-16:1):PC (1-18:0, 2-18:1) acyltransferase, mitochondrial membrane | cardiolipin (1-18:1, 2-16:1, 3-18:0, 4-16:1) + 1-acylglycerophosphocholine (18:0) → monolysocardiolipin (2-16:1, 3-18:0, 4-16:1) + phosphatidylcholine (1-18:0, 2-18:1) | mitochondrial membrane | - | TAZ1 [YPR140W] | -
r_2643_rvs: MLCL (2-16:1, 3-18:0, 4-16:1):PC (1-18:1, 2-18:1) acyltransferase, mitochondrial membrane | cardiolipin (1-18:1, 2-16:1, 3-18:0, 4-16:1) + 1-acylglycerophosphocholine (18:1) → monolysocardiolipin (2-16:1, 3-18:0, 4-16:1) + phosphatidylcholine (1-18:1, 2-18:1) | mitochondrial membrane | - | TAZ1 [YPR140W] | -
r_2638_rvs: MLCL (2-16:1, 3-18:0, 4-16:1):PC (1-18:0, 2-16:1) acyltransferase, mitochondrial membrane | cardiolipin (1-16:1, 2-16:1, 3-18:0, 4-16:1) + 1-acylglycerophosphocholine (18:0) → monolysocardiolipin (2-16:1, 3-18:0, 4-16:1) + phosphatidylcholine (1-18:0, 2-16:1) | mitochondrial membrane | - | TAZ1 [YPR140W] | -
r_2639_rvs: MLCL (2-16:1, 3-18:0, 4-16:1):PC (1-18:1, 2-16:1) acyltransferase, mitochondrial membrane | cardiolipin (1-16:1, 2-16:1, 3-18:0, 4-16:1) + 1-acylglycerophosphocholine (18:1) → monolysocardiolipin (2-16:1, 3-18:0, 4-16:1) + phosphatidylcholine (1-18:1, 2-16:1) | mitochondrial membrane | - | TAZ1 [YPR140W] | -
r_2626_rvs: MLCL (2-16:1, 3-16:0, 4-16:1):PC (1-18:0, 2-18:1) acyltransferase, mitochondrial membrane | cardiolipin (1-18:1, 2-16:1, 3-16:0, 4-16:1) + 1-acylglycerophosphocholine (18:0) → monolysocardiolipin (2-16:1, 3-16:0, 4-16:1) + phosphatidylcholine (1-18:0, 2-18:1) | mitochondrial membrane | - | TAZ1 [YPR140W] | -
r_2627_rvs: MLCL (2-16:1, 3-16:0, 4-16:1):PC (1-18:1, 2-18:1) acyltransferase, mitochondrial membrane | cardiolipin (1-18:1, 2-16:1, 3-16:0, 4-16:1) + 1-acylglycerophosphocholine (18:1) → monolysocardiolipin (2-16:1, 3-16:0, 4-16:1) + phosphatidylcholine (1-18:1, 2-18:1) | mitochondrial membrane | - | TAZ1 [YPR140W] | -
r_2622_rvs: MLCL (2-16:1, 3-16:0, 4-16:1):PC (1-18:0, 2-16:1) acyltransferase, mitochondrial membrane | cardiolipin (1-16:1, 2-16:1, 3-16:0, 4-16:1) + 1-acylglycerophosphocholine (18:0) → monolysocardiolipin (2-16:1, 3-16:0, 4-16:1) + phosphatidylcholine (1-18:0, 2-16:1) | mitochondrial membrane | - | TAZ1 [YPR140W] | -
r_2623_rvs: MLCL (2-16:1, 3-16:0, 4-16:1):PC (1-18:1, 2-16:1) acyltransferase, mitochondrial membrane | cardiolipin (1-16:1, 2-16:1, 3-16:0, 4-16:1) + 1-acylglycerophosphocholine (18:1) → monolysocardiolipin (2-16:1, 3-16:0, 4-16:1) + phosphatidylcholine (1-18:1, 2-16:1) | mitochondrial membrane | - | TAZ1 [YPR140W] | -
r_2602: CL (1-16:0, 2-16:1, 3-16:0, 4-16:1) phospholipase (3-position), mitochondrial membrane | H2O + cardiolipin (1-16:0, 2-16:1, 3-16:0, 4-16:1) → H+ + palmitate + monolysocardiolipin (1-16:0, 2-16:1, 4-16:1) | mitochondrial membrane | - | CLD1 [YGR110W] | -
r_2560: CL synthase (1-18:0, 2-16:1, 3-16:0, 4-16:1), mitochondrial membrane | CDP-diacylglycerol (1-18:0, 2-16:1) + phosphatidylglycerol (1-16:0, 2-16:1) → 2 H+ + CMP + cardiolipin (1-18:0, 2-16:1, 3-16:0, 4-16:1) | mitochondrial membrane | - | CRD1 [YDL142C] | -
r_2590: CL (1-18:0, 2-16:1, 3-16:0, 4-16:1) phospholipase (1-position), mitochondrial membrane | H2O + cardiolipin (1-18:0, 2-16:1, 3-16:0, 4-16:1) → H+ + monolysocardiolipin (2-16:1, 3-16:0, 4-16:1) + stearate | mitochondrial membrane | - | CLD1 [YGR110W] | -
r_2608: CL (1-18:0, 2-16:1, 3-16:0, 4-16:1) phospholipase (3-position), mitochondrial membrane | H2O + cardiolipin (1-18:0, 2-16:1, 3-16:0, 4-16:1) → H+ + palmitate + monolysocardiolipin (1-18:0, 2-16:1, 4-16:1) | mitochondrial membrane | - | CLD1 [YGR110W] | -
r_2566: CL synthase (1-18:1, 2-16:1, 3-16:0, 4-16:1), mitochondrial membrane | CDP-diacylglycerol (1-18:1, 2-16:1) + phosphatidylglycerol (1-16:0, 2-16:1) → 2 H+ + CMP + cardiolipin (1-18:1, 2-16:1, 3-16:0, 4-16:1) | mitochondrial membrane | - | CRD1 [YDL142C] | -
r_2578: CL synthase (1-16:1, 2-18:1, 3-16:0, 4-16:1), mitochondrial membrane | CDP-diacylglycerol (1-16:1, 2-18:1) + phosphatidylglycerol (1-16:0, 2-16:1) → 2 H+ + CMP + cardiolipin (1-16:1, 2-18:1, 3-16:0, 4-16:1) | mitochondrial membrane | - | CRD1 [YDL142C] | -
r_3098: PG phospholipase C (1-16:0, 2-16:1), mitochondrial membrane | H2O + phosphatidylglycerol (1-16:0, 2-16:1) → 2 H+ + glycerol 3-phosphate + diglyceride (1-16:0, 2-16:1) | mitochondrial membrane | - | PGC1 [YPL206C] | -
r_2543: PGP phosphatase (1-16:1, 2-16:1), mitochondrial membrane | 3-(3-sn-phosphatidyl)-sn-glycerol 1-phosphate (1-16:1, 2-16:1) + H2O → 2 H+ + phosphate + phosphatidylglycerol (1-16:1, 2-16:1) | mitochondrial membrane | - | GEP4 [YHR100C] | -
r_2549: CL synthase (1-16:0, 2-16:1, 3-16:1, 4-16:1), mitochondrial membrane | CDP-diacylglycerol (1-16:0, 2-16:1) + phosphatidylglycerol (1-16:1, 2-16:1) → 2 H+ + CMP + cardiolipin (1-16:0, 2-16:1, 3-16:1, 4-16:1) | mitochondrial membrane | - | CRD1 [YDL142C] | -
r_2561: CL synthase (1-18:0, 2-16:1, 3-16:1, 4-16:1), mitochondrial membrane | CDP-diacylglycerol (1-18:0, 2-16:1) + phosphatidylglycerol (1-16:1, 2-16:1) → 2 H+ + CMP + cardiolipin (1-18:0, 2-16:1, 3-16:1, 4-16:1) | mitochondrial membrane | - | CRD1 [YDL142C] | -
r_2567: CL synthase (1-18:1, 2-16:1, 3-16:1, 4-16:1), mitochondrial membrane | CDP-diacylglycerol (1-18:1, 2-16:1) + phosphatidylglycerol (1-16:1, 2-16:1) → 2 H+ + CMP + cardiolipin (1-18:1, 2-16:1, 3-16:1, 4-16:1) | mitochondrial membrane | - | CRD1 [YDL142C] | -
r_2579: CL synthase (1-16:1, 2-18:1, 3-16:1, 4-16:1), mitochondrial membrane | CDP-diacylglycerol (1-16:1, 2-18:1) + phosphatidylglycerol (1-16:1, 2-16:1) → 2 H+ + CMP + cardiolipin (1-16:1, 2-18:1, 3-16:1, 4-16:1) | mitochondrial membrane | - | CRD1 [YDL142C] | -
r_3099: PG phospholipase C (1-16:1, 2-16:1), mitochondrial membrane | H2O + phosphatidylglycerol (1-16:1, 2-16:1) → 2 H+ + glycerol 3-phosphate + diglyceride (1-16:1, 2-16:1) | mitochondrial membrane | - | PGC1 [YPL206C] | -
r_2544: PGP phosphatase (1-18:0, 2-16:1), mitochondrial membrane | 3-(3-sn-phosphatidyl)-sn-glycerol 1-phosphate (1-18:0, 2-16:1) + H2O → 2 H+ + phosphate + phosphatidylglycerol (1-18:0, 2-16:1) | mitochondrial membrane | - | GEP4 [YHR100C] | -
r_2545: PGP phosphatase (1-18:1, 2-16:1), mitochondrial membrane | 3-(3-sn-phosphatidyl)-sn-glycerol 1-phosphate (1-18:1, 2-16:1) + H2O → 2 H+ + phosphate + phosphatidylglycerol (1-18:1, 2-16:1) | mitochondrial membrane | - | GEP4 [YHR100C] | -
r_2546: PGP phosphatase (1-16:0, 2-18:1), mitochondrial membrane | 3-(3-sn-phosphatidyl)-sn-glycerol 1-phosphate (1-16:0, 2-18:1) + H2O → 2 H+ + phosphate + phosphatidylglycerol (1-16:0, 2-18:1) | mitochondrial membrane | - | GEP4 [YHR100C] | -
r_2547: PGP phosphatase (1-16:1, 2-18:1), mitochondrial membrane | 3-(3-sn-phosphatidyl)-sn-glycerol 1-phosphate (1-16:1, 2-18:1) + H2O → 2 H+ + phosphate + phosphatidylglycerol (1-16:1, 2-18:1) | mitochondrial membrane | - | GEP4 [YHR100C] | -
r_2586: CL (1-16:0, 2-16:1, 3-18:0, 4-16:1) phospholipase (1-position), mitochondrial membrane | H2O + cardiolipin (1-16:0, 2-16:1, 3-18:0, 4-16:1) → H+ + palmitate + monolysocardiolipin (2-16:1, 3-18:0, 4-16:1) | mitochondrial membrane | - | CLD1 [YGR110W] | -
r_2588: CL (1-16:0, 2-16:1, 3-16:0, 4-18:1) phospholipase (1-position), mitochondrial membrane | H2O + cardiolipin (1-16:0, 2-16:1, 3-16:0, 4-18:1) → H+ + palmitate + monolysocardiolipin (2-16:1, 3-16:0, 4-18:1) | mitochondrial membrane | - | CLD1 [YGR110W] | -
r_2592: CL (1-18:0, 2-16:1, 3-18:0, 4-16:1) phospholipase (1-position), mitochondrial membrane | H2O + cardiolipin (1-18:0, 2-16:1, 3-18:0, 4-16:1) → H+ + monolysocardiolipin (2-16:1, 3-18:0, 4-16:1) + stearate | mitochondrial membrane | - | CLD1 [YGR110W] | -
r_2594: CL (1-18:0, 2-16:1, 3-16:0, 4-18:1) phospholipase (1-position), mitochondrial membrane | H2O + cardiolipin (1-18:0, 2-16:1, 3-16:0, 4-18:1) → H+ + monolysocardiolipin (2-16:1, 3-16:0, 4-18:1) + stearate | mitochondrial membrane | - | CLD1 [YGR110W] | -
r_2596: CL (1-16:0, 2-18:1, 3-16:0, 4-16:1) phospholipase (1-position), mitochondrial membrane | H2O + cardiolipin (1-16:0, 2-18:1, 3-16:0, 4-16:1) → H+ + palmitate + monolysocardiolipin (2-18:1, 3-16:0, 4-16:1) | mitochondrial membrane | - | CLD1 [YGR110W] | -
r_2598: CL (1-16:0, 2-18:1, 3-18:0, 4-16:1) phospholipase (1-position), mitochondrial membrane | H2O + cardiolipin (1-16:0, 2-18:1, 3-18:0, 4-16:1) → H+ + palmitate + monolysocardiolipin (2-18:1, 3-18:0, 4-16:1) | mitochondrial membrane | - | CLD1 [YGR110W] | -
r_2600: CL (1-16:0, 2-18:1, 3-16:0, 4-18:1) phospholipase (1-position), mitochondrial membrane | H2O + cardiolipin (1-16:0, 2-18:1, 3-16:0, 4-18:1) → H+ + palmitate + monolysocardiolipin (2-18:1, 3-16:0, 4-18:1) | mitochondrial membrane | - | CLD1 [YGR110W] | -
r_2603: CL (1-16:0, 2-16:1, 3-18:0, 4-16:1) phospholipase (3-position), mitochondrial membrane | H2O + cardiolipin (1-16:0, 2-16:1, 3-18:0, 4-16:1) → H+ + stearate + monolysocardiolipin (1-16:0, 2-16:1, 4-16:1) | mitochondrial membrane | - | CLD1 [YGR110W] | -
r_2604: CL (1-16:0, 2-16:1, 3-16:0, 4-18:1) phospholipase (3-position), mitochondrial membrane | H2O + cardiolipin (1-16:0, 2-16:1, 3-16:0, 4-18:1) → H+ + palmitate + monolysocardiolipin (1-16:0, 2-16:1, 4-18:1) | mitochondrial membrane | - | CLD1 [YGR110W] | -
r_2609: CL (1-18:0, 2-16:1, 3-18:0, 4-16:1) phospholipase (3-position), mitochondrial membrane | H2O + cardiolipin (1-18:0, 2-16:1, 3-18:0, 4-16:1) → H+ + stearate + monolysocardiolipin (1-18:0, 2-16:1, 4-16:1) | mitochondrial membrane | - | CLD1 [YGR110W] | -
r_2610: CL (1-18:0, 2-16:1, 3-16:0, 4-18:1) phospholipase (3-position), mitochondrial membrane | H2O + cardiolipin (1-18:0, 2-16:1, 3-16:0, 4-18:1) → H+ + palmitate + monolysocardiolipin (1-18:0, 2-16:1, 4-18:1) | mitochondrial membrane | - | CLD1 [YGR110W] | -
r_2614: CL (1-16:0, 2-18:1, 3-16:0, 4-16:1) phospholipase (3-position), mitochondrial membrane | H2O + cardiolipin (1-16:0, 2-18:1, 3-16:0, 4-16:1) → H+ + palmitate + monolysocardiolipin (1-16:0, 2-18:1, 4-16:1) | mitochondrial membrane | - | CLD1 [YGR110W] | -
r_2615: CL (1-16:0, 2-18:1, 3-18:0, 4-16:1) phospholipase (3-position), mitochondrial membrane | H2O + cardiolipin (1-16:0, 2-18:1, 3-18:0, 4-16:1) → H+ + stearate + monolysocardiolipin (1-16:0, 2-18:1, 4-16:1) | mitochondrial membrane | - | CLD1 [YGR110W] | -
r_2616: CL (1-16:0, 2-18:1, 3-16:0, 4-18:1) phospholipase (3-position), mitochondrial membrane | H2O + cardiolipin (1-16:0, 2-18:1, 3-16:0, 4-18:1) → H+ + palmitate + monolysocardiolipin (1-16:0, 2-18:1, 4-18:1) | mitochondrial membrane | - | CLD1 [YGR110W] | -
r_2888_rvs: PE (1-16:0, 2-18:1) diacylglycerol (1-16:0, 2-16:1) acyltransferase, ER membrane | triglyceride (1-16:0, 2-16:1, 3-18:1) + 1-acylglycerophosphoethanolamine (16:0) → diglyceride (1-16:0, 2-16:1) + phosphatidylethanolamine (1-16:0, 2-18:1) | endoplasmic reticulum membrane | - | LRO1 [YNR008W] | -
r_2889_rvs: PE (1-16:1, 2-18:1) diacylglycerol (1-16:0, 2-16:1) acyltransferase, ER membrane | triglyceride (1-16:0, 2-16:1, 3-18:1) + 1-acylglycerophosphoethanolamine (16:1) → diglyceride (1-16:0, 2-16:1) + phosphatidylethanolamine (1-16:1, 2-18:1) | endoplasmic reticulum membrane | - | LRO1 [YNR008W] | -
r_2890_rvs: PE (1-18:0, 2-18:1) diacylglycerol (1-16:0, 2-16:1) acyltransferase, ER membrane | triglyceride (1-16:0, 2-16:1, 3-18:1) + 1-acylglycerophosphoethanolamine (18:0) → diglyceride (1-16:0, 2-16:1) + phosphatidylethanolamine (1-18:0, 2-18:1) | endoplasmic reticulum membrane | - | LRO1 [YNR008W] | -
r_2891_rvs: PE (1-18:1, 2-18:1) diacylglycerol (1-16:0, 2-16:1) acyltransferase, ER membrane | triglyceride (1-16:0, 2-16:1, 3-18:1) + 1-acylglycerophosphoethanolamine (18:1) → diglyceride (1-16:0, 2-16:1) + phosphatidylethanolamine (1-18:1, 2-18:1) | endoplasmic reticulum membrane | - | LRO1 [YNR008W] | -
r_2904_rvs: PE (1-16:0, 2-18:1) diacylglycerol (1-18:0, 2-16:1) acyltransferase, ER membrane | triglyceride (1-18:0, 2-16:1, 3-18:1) + 1-acylglycerophosphoethanolamine (16:0) → diglyceride (1-18:0, 2-16:1) + phosphatidylethanolamine (1-16:0, 2-18:1) | endoplasmic reticulum membrane | - | LRO1 [YNR008W] | -
r_2905_rvs: PE (1-16:1, 2-18:1) diacylglycerol (1-18:0, 2-16:1) acyltransferase, ER membrane | triglyceride (1-18:0, 2-16:1, 3-18:1) + 1-acylglycerophosphoethanolamine (16:1) → diglyceride (1-18:0, 2-16:1) + phosphatidylethanolamine (1-16:1, 2-18:1) | endoplasmic reticulum membrane | - | LRO1 [YNR008W] | -
r_2906_rvs: PE (1-18:0, 2-18:1) diacylglycerol (1-18:0, 2-16:1) acyltransferase, ER membrane | triglyceride (1-18:0, 2-16:1, 3-18:1) + 1-acylglycerophosphoethanolamine (18:0) → diglyceride (1-18:0, 2-16:1) + phosphatidylethanolamine (1-18:0, 2-18:1) | endoplasmic reticulum membrane | - | LRO1 [YNR008W] | -
r_2907_rvs: PE (1-18:1, 2-18:1) diacylglycerol (1-18:0, 2-16:1) acyltransferase, ER membrane | triglyceride (1-18:0, 2-16:1, 3-18:1) + 1-acylglycerophosphoethanolamine (18:1) → diglyceride (1-18:0, 2-16:1) + phosphatidylethanolamine (1-18:1, 2-18:1) | endoplasmic reticulum membrane | - | LRO1 [YNR008W] | -
r_2908_rvs: PE (1-16:0, 2-16:1) diacylglycerol (1-18:1, 2-16:1) acyltransferase, ER membrane | triglyceride (1-18:1, 2-16:1, 3-16:1) + 1-acylglycerophosphoethanolamine (16:0) → diglyceride (1-18:1, 2-16:1) + phosphatidylethanolamine (1-16:0, 2-16:1) | endoplasmic reticulum membrane | - | LRO1 [YNR008W] | -
r_2909_rvs: PE (1-16:1, 2-16:1) diacylglycerol (1-18:1, 2-16:1) acyltransferase, ER membrane | triglyceride (1-18:1, 2-16:1, 3-16:1) + 1-acylglycerophosphoethanolamine (16:1) → diglyceride (1-18:1, 2-16:1) + phosphatidylethanolamine (1-16:1, 2-16:1) | endoplasmic reticulum membrane | - | LRO1 [YNR008W] | -